AGORA2 Streptococcus pyogenes SSI 1: Methionine and cysteine metabolism
Organism: Streptococcus pyogenes SSI 1
10 reactions and 12 genes.

1. S-adenosylhomocysteine nucleosidase reversible, EC 3.2.2.9
   S-Adenosyl-L-homocysteine + H2O <-> Adenine + S-Ribosyl-L-homocysteine  (cytosol)
   Genes: SPS_RS07980 and SPS_RS07980

2. S-ribosylhomocysteine cleavage enzyme, EC 4.4.1.21
   S-Ribosyl-L-homocysteine -> 4,5-dihydroxy-2,3-pentanedione + L-homocysteine  (cytosol)
   Genes: SPS_RS02600

3. cystathionine b-lyase, EC 4.4.1.8
   L-cystathionine + H2O -> L-homocysteine + Ammonium + Pyruvate  (cytosol)
   Genes: SPS_RS06335 or SPS_RS00860

4. L-methionine-S-oxide reductase, reversible, EC 1.8.4.13, 1.8.4.14
   L-Methionine Sulfoxide + Reduced thioredoxin <-> H2O + L-methionine + Oxidized thioredoxin  (cytosol)
   Genes: SPS_RS03230 or SPS_RS07910

5. Methionine Adenosyltransferase, EC 2.5.1.6
   ATP + H2O + L-methionine -> S-Adenosyl-L-methionine + phosphate + Diphosphate  (cytosol)
   Genes: SPS_RS07625 or SPS_RS04360

6. cysteine synthase (Thiosulfate), EC 2.5.1.47
   O-Acetyl-L-serine + Reduced thioredoxin + thiosulfate(2-) <-> Acetate + L-cysteine + H+ + Sulfite + Oxidized thioredoxin  (cytosol)
   Genes: SPS_RS02700

7. Cysteine Desulfhydrase, EC 4.4.1.1
   L-cysteine + H2O -> Hydrogen sulfide + Ammonium + Pyruvate  (cytosol)
   Genes: SPS_RS00860 or SPS_RS06335

8. cysteine synthase, EC 2.5.1.47
   O-Acetyl-L-serine + Hydrogen sulfide -> Acetate + L-cysteine + H+  (cytosol)
   Genes: SPS_RS02700

9. Serine acetyltransferase (EC 2.3.1.30)
   Acetyl-CoA + L-serine -> O-Acetyl-L-serine + CoA  (cytosol)
   Genes: SPS_RS08675

10. L-Serine Ammonia-Lyase Ec:4.3.1.17
   L-serine -> Ammonium + Pyruvate  (cytosol)
   Genes: SPS_RS09495 and SPS_RS09490

Genes: SPS_RS07980, SPS_RS00860, SPS_RS06335, SPS_RS02700, SPS_RS07625, SPS_RS04360, SPS_RS03230, SPS_RS07910, SPS_RS02600, SPS_RS08675, SPS_RS09495, SPS_RS09490